Phenylalanine metabolism in Saccharomyces cerevisiae S288C
Subsystem of Model Exported from COBRA Toolbox (hongzhonglu/yeast_GEM_multi_omics_analysis), a genome-scale metabolic model of Saccharomyces cerevisiae S288C. It holds 5 reactions and 8 genes.

1. aldehyde dehydrogenase (2-phenylethanol, NAD)
   H+ + NADH + phenylacetaldehyde -> 2-phenylethanol + NAD  (cytoplasm)
   Genes: ADH4 [YGL256W] or ADH3 [YMR083W]

2. phenylpyruvate decarboxylase
   H+ + keto-phenylpyruvate -> carbon dioxide + phenylacetaldehyde  (cytoplasm)
   Genes: ARO10 [YDR380W]
   Note: MetaNetX ID curated (PR #220)

3. aldehyde dehydrogenase (2-phenylethanol, NAD)
   H+ + NADH + phenylacetaldehyde -> 2-phenylethanol + NAD  (cytoplasm)
   Genes: ADH5 [YBR145W] or SFA1 [YDL168W] or ADH1 [YOL086C]

4. aldehyde dehydrogenase (2-phenylethanol, NADP)
   H+ + NADPH + phenylacetaldehyde -> 2-phenylethanol + NADP(+)  (cytoplasm)
   Genes: ADH7 [YCR105W] or ADH6 [YMR318C]

5. R06790
   H+ + phenylacetic acid -> 4-hydroxyphenyl acetate  (cytoplasm)
   Note: metabolites observed in metabolomics data (PR #156) | MetaNetX ID curated (PR #220)